glycerol degradation to butanol in an organism or community that the file does not name
Subsystem of Generated by homology with MetaCyc database (JunGeng/Microbiota-D3), a genome-scale metabolic model of an organism or community that the file does not name. It holds 6 reactions and 7 genes.

1. glyceraldehyde-3-phosphate dehydrogenase;NAD-dependent glyceraldehyde-3-phosphate dehydrogenase;NAD+-dependent glyceraldehyde-3-phosphate dehydrogenase;glyceraldehyde 3-phosphate dehydrogenase (GAPOXNPHOSPHN-RXN), EC 1.2.1.12
   D-glyceraldehyde 3-phosphate + NAD+ + phosphate <-> 3-phospho-D-glyceroyl-phosphate + NADH + H+  (system)
   Genes: YP_007825200.1

2. phosphoglycerate kinase;3-phosphoglycerate kinase (PHOSGLYPHOS-RXN), EC 2.7.2.3
   ATP + 3-phospho-D-glycerate <-> ADP + 3-phospho-D-glyceroyl-phosphate  (system)
   Genes: YP_007825199.1

3. 2,3-bisphosphoglycerate-independent phosphoglycerate mutase;2,3-bisphosphoglycerate-dependent phosphoglycerate mutase;cofactor-independent phosphoglycerate mutase (3PGAREARR-RXN), EC 5.4.2.12
   2-phospho-D-glycerate <-> 3-phospho-D-glycerate  (system)
   Genes: YP_007823905.1

4. enolase;phosphoglycerate enolase;phosphopyruvate hydratase (2PGADEHYDRAT-RXN), EC 4.2.1.11
   2-phospho-D-glycerate <-> phosphoenolpyruvate + H2O  (system)
   Genes: YP_007822669.1

5. pyruvate kinase (PEPDEPHOS-RXN), EC 2.7.1.40
   ADP + phosphoenolpyruvate + H+ -> ATP + pyruvate  (system)
   Genes: YP_007822537.1 or YP_007823547.1

6. triose phosphate isomerase;D-glyceraldehyde-3-phosphate aldose-ketose-isomerase;triosephosphate isomerase;triose-phosphate isomerase (TRIOSEPISOMERIZATION-RXN), EC 5.3.1.1
   D-glyceraldehyde 3-phosphate <-> glycerone phosphate  (system)
   Genes: YP_007825198.1